Staphylococcus_aureus_subsp._aureus_N315_SEED_model (yw595/SEED): Glycerolipid and Glycerophospholipid Metabolism in Bacteria
Organism: Staphylococcus aureus subsp. aureus N315
3 reactions and 8 genes.

- NAD + Glycerol ⇌ NADH + H+ + D-Glyceraldehyde in the cytosol. Glycerol:NAD+ oxidoreductase (EC 1.1.1.2), encoded by (peg.146) or (peg.2245) or (peg.2601) or (peg.577).
- H2O + NAD + D-Glyceraldehyde ⇌ NADH + 2 H+ + Glycerate in the cytosol. D-Glyceraldehyde:NAD+ oxidoreductase (EC 1.2.1.3), encoded by (peg.1789) or (peg.1991).
- ATP + Glycerate ⇌ ADP + 3-Phosphoglycerate in the cytosol. ATP:(R)-glycerate 3-phosphotransferase (EC 2.7.1.31), encoded by (peg.2305) or (peg.713).

Genes: peg.2305, peg.713, peg.1789, peg.1991, peg.146, peg.2245, peg.2601, peg.577